Lactobacillus parabuchneri strain FAM23282 (Tjmoutinho/Lactobacillus): Ubiquinone and other terpenoid-quinone biosynthesis
Organism: Lentilactobacillus parabuchneri
9 reactions and 9 genes.
The model file names no subsystems; reactions are grouped by the subsystem or pathway that their identifiers have in BiGG, VMH, KEGG or MetaCyc, so a group may be only a fragment of its pathway.

reaction | equation | compartment | EC | gene rule | PMID
L-Tyrosine:2-oxoglutarate aminotransferase | 2-Oxoglutarate + L-Tyrosine <=> L-Glutamate + p-hydroxyphenylpyruvate | cytosol | 2.6.1.1, 2.6.1.5, 2.6.1.57 | (152331_._25_._peg_._1198 or 152331_._25_._peg_._150 or 152331_._25_._peg_._2094 or 152331_._25_._peg_._440 or 152331_._25_._peg_._611) or 152331_._25_._peg_._494 or 152331_._25_._peg_._61 | -
O-Succinylbenzoate:CoA ligase (AMP-forming) | ATP + CoA + Succinylbenzoate => PPi + AMP + H+ + Succinylbenzoyl-CoA | cytosol | 6.2.1.26 | 152331_._25_._peg_._457 | -
4-(2-carboxyphenyl)-4-oxobutanoyl-CoA dehydratase (cyclizing) | H+ + Succinylbenzoyl-CoA => H2O + 1,4-Dihydroxy-2-naphthoyl-CoA | cytosol | 4.1.3.36 | 152331_._25_._peg_._458 | -
rxn03397_c | S-Adenosyl-L-methionine + 2-Octaprenyl-6-methoxy-1,4-benzoquinone => S-Adenosyl-homocysteine + H+ + 2-Octaprenyl-3-methyl-6-methoxy-1,4-benzoquinone | cytosol | 2.1.1.201 | - | -
2-Octaprenyl-3-methyl-6-methoxy-1,4-benzoquinone ,NADPH2:oxygen oxidoreductase | NADPH + O2 + H+ + 2-Octaprenyl-3-methyl-6-methoxy-1,4-benzoquinone => H2O + NADP + 2-Octaprenyl-3-methyl-5-hydroxy-6-methoxy-1,4-benzoquinone | cytosol | 1.14.13.- | - | -
3-demethylubiquinone-9 3-o-methyltransferase | S-Adenosyl-L-methionine + 2-Octaprenyl-3-methyl-5-hydroxy-6-methoxy-1,4-benzoquinone => S-Adenosyl-homocysteine + H+ + Ubiquinone-8 | cytosol | 2.1.1.64 | - | -
all-trans-octaprenyl-diphosphate:4-hydroxybenzoate 3-octaprenyltransferase | 4-Hydroxybenzoate + Farnesylfarnesylgeraniol => PPi + H+ + 3-Octaprenyl-4-hydroxybenzoate | cytosol | 2.5.1.-, 2.5.1.39 | - | -
3-octaprenyl-4-hydroxybenzoate carboxy-lyase | H+ + 3-Octaprenyl-4-hydroxybenzoate => CO2 + 2-Octaprenylphenol | cytosol | 4.1.1.- | - | -
S-adenosyl-L-methionine:3-(all-trans-octaprenyl)benzene-1,2-diol 2-O-methyltransferase | S-Adenosyl-L-methionine + 2-Octaprenyl-6-hydroxyphenol => S-Adenosyl-homocysteine + H+ + 2-Octaprenyl-6-methoxyphenol | cytosol | 2.1.1.222 | - | -